Lactobacillus reuteri strain 105c (Tjmoutinho/Lactobacillus): Terpenoid backbone biosynthesis
Organism: Limosilactobacillus reuteri
9 reactions and 8 genes.
The model file names no subsystems; reactions are grouped by the subsystem or pathway that their identifiers have in BiGG, VMH, KEGG or MetaCyc, so a group may be only a fragment of its pathway.

1. ATP:(R)-mevalonate 5-phosphotransferase, EC 2.7.1.36
   ATP + Mevalonic acid ⇌ ADP + H+ + 5-phosphomevalonate  (cytosol)
   Genes: 1598_._342_._peg_._2077 or 1598_._342_._peg_._2084

2. ATP:(R)-5-phosphomevalonate phosphotransferase, EC 2.7.4.2
   ATP + H+ + 5-phosphomevalonate ⇌ ADP + 5-diphosphomevalonate  (cytosol)
   Genes: 1598_._342_._peg_._2079

3. ATP:(R)-5-diphosphomevalonate carboxy-lyase (adding ATP; isopentenyl-diphosphate-forming), EC 4.1.1.33
   ATP + 5-diphosphomevalonate → ADP + Phosphate + CO2 + Isopentenyldiphosphate  (cytosol)
   Genes: 1598_._342_._peg_._2078

4. Isopentenyl-diphosphate delta3-delta2-isomerase, EC 5.3.3.2
   Isopentenyldiphosphate ⇌ DMAPP  (cytosol)
   Genes: 1598_._342_._peg_._2080

5. Dimethylallyl-diphosphate:isopentenyl-diphosphate, EC 2.5.1.1
   Isopentenyldiphosphate + DMAPP → PPi + H+ + Geranyldiphosphate  (cytosol)
   Genes: 1598_._342_._peg_._1583

6. Geranyl-diphosphate:isopentenyl-diphosphate geranyltrans-transferase, EC 2.5.1.10
   Isopentenyldiphosphate + Geranyldiphosphate → PPi + H+ + Farnesyldiphosphate  (cytosol)
   Genes: 1598_._342_._peg_._1583 or 1598_._342_._peg_._1583

7. Undecaprenyl diphosphate synthase, EC 2.5.1.31
   8 Isopentenyldiphosphate + Farnesyldiphosphate ⇌ 8 PPi + 8 H+ + Bactoprenyl diphosphate  (cytosol)
   Genes: 1598_._342_._peg_._452

8. (2E,6E)-farnesyl-diphosphate:isopentenyl-diphosphate farnesyltranstransferase (adding 3 isopentenyl units), EC 2.5.1.83
   3 Isopentenyldiphosphate + Farnesyldiphosphate → 3 PPi + 3 H+ + all-trans-Hexaprenyl diphosphate  (cytosol)

9. (R)-Mevalonate:NAD+ oxidoreductase (CoA-acetylating), EC 1.1.1.88
   2 NAD + CoA + Mevalonic acid ⇌ 2 NADH + 2 H+ + HMG-CoA  (cytosol)
   Genes: 1598_._342_._peg_._1151

Genes: 1598_._342_._peg_._2080, 1598_._342_._peg_._2078, 1598_._342_._peg_._2077, 1598_._342_._peg_._2084, 1598_._342_._peg_._1151, 1598_._342_._peg_._1583, 1598_._342_._peg_._2079, 1598_._342_._peg_._452